Porphyrin and chlorophyll metabolism in an organism or community that the file does not name
Subsystem of N2E2_metabolic_model_Dmed_v2_KBase_model (oerbilgin/sandbox), a genome-scale metabolic model of an organism or community that the file does not name. It holds 37 reactions and 34 genes.
The model file names no subsystems; reactions are grouped by the subsystem or pathway that their identifiers have in BiGG, VMH, KEGG or MetaCyc, so a group may be only a fragment of its pathway.

reaction | equation | compartment | EC | gene rule | PMID
Uroporphyrinogen I carboxy-lyase | 4 H+ + UroporphyrinogenI ⇌ 4 CO2 + CoproporphyrinogenI | cytosol_0 | 4.1.1.37 | N2E2_annotated_genome.CDS.7016 | -
S-Adenosyl-L-methionine:precorrin-4 C20-methyltransferase | S-Adenosyl-L-methionine + Precorrin 2 ⇌ S-Adenosyl-homocysteine + H+ + Precorrin 3A | cytosol_0 | 2.1.1.130 | N2E2_annotated_genome.CDS.6780 | -
Precorrin 5 <=> Precorrin 6X | H2O + S-Adenosyl-L-methionine + Precorrin 5 ⇌ S-Adenosyl-homocysteine + Acetate + 2 H+ + Precorrin 6A | cytosol_0 | 2.1.1.152 | N2E2_annotated_genome.CDS.9567 | -
cobalt-precorrin-4 methyltransferase | S-Adenosyl-L-methionine + Cobalt-precorrin 4 ⇌ S-Adenosyl-homocysteine + H+ + Cobalt-precorrin 5 | cytosol_0 | 2.1.1.133 | N2E2_annotated_genome.CDS.9452 | -
S-adenosyl-L-methionine:precorrin-4 C11 methyltransferase | S-Adenosyl-L-methionine + Precorrin 4 ⇌ S-Adenosyl-homocysteine + H+ + Precorrin 5 | cytosol_0 | 2.1.1.133 | N2E2_annotated_genome.CDS.9452 | -
S-Adenosyl-L-methionine:precorrin-3B C17-methyltransferase | S-Adenosyl-L-methionine + Precorrin 3B ⇌ S-Adenosyl-homocysteine + 2 H+ + Precorrin 4 | cytosol_0 | 2.1.1.131 | N2E2_annotated_genome.CDS.6778 | -
precorrin-3B C17-methyltransferase | S-Adenosyl-L-methionine + Cobalt-precorrin 3 ⇌ S-Adenosyl-homocysteine + Cobalt-precorrin 4 | cytosol_0 | 2.1.1.131 | N2E2_annotated_genome.CDS.6778 | -
5 aminolevulinate hydro lyase adding 5 aminolevulinate and cyclizing porphobilinogen forming | 2 5-Aminolevulinate → 2 H2O + H+ + Porphobilinogen | cytosol_0 | 4.2.1.24 | N2E2_annotated_genome.CDS.9537 or N2E2_annotated_genome.CDS.10574 | -
porphobilinogen 4 2 carboxyethyl 3 carboxymethylpyrrol 2 ylmethyltransferase hydrolysing | H2O + 4 Porphobilinogen → 4 NH3 + Hydroxymethylbilane | cytosol_0 | 2.5.1.61, 4.3.1.8 | N2E2_annotated_genome.CDS.10551 | -
Hydroxymethylbilane hydro-lyase(cyclizing) | Hydroxymethylbilane → UroporphyrinogenIII + H2O | cytosol_0 | 4.2.1.75 | unknown gene | -
Uroporphyrinogen-III carboxy-lyase | 4 H+ + UroporphyrinogenIII ⇌ 4 CO2 + CoproporphyrinogenIII | cytosol_0 | 4.1.1.37 | N2E2_annotated_genome.CDS.7016 | -
coproporphyrinogen III S adenosyl L methionine oxidoreductasedecarboxylating | 2 S-Adenosyl-L-methionine + CoproporphyrinogenIII ⇌ 2 CO2 + 2 L-Methionine + ProtoporphyrinogenIX + 2 5'-Deoxyadenosine | cytosol_0 | 1.3.98.3, 1.3.99.22 | N2E2_annotated_genome.CDS.8746 or N2E2_annotated_genome.CDS.9728 or N2E2_annotated_genome.CDS.8745 or N2E2_annotated_genome.CDS.8747 | -
Coproporphyrinogen:oxygen oxidoreductase(decarboxylating) | O2 + 2 H+ + CoproporphyrinogenIII ⇌ 2 H2O + 2 CO2 + ProtoporphyrinogenIX | cytosol_0 | 1.3.3.3 | N2E2_annotated_genome.CDS.10219 | -
Protoporphyrinogen-IX:oxygen oxidoreductase | 3 O2 + 2 ProtoporphyrinogenIX → 6 H2O + 2 Protoporphyrin | cytosol_0 | 1.3.3.4 | unknown gene | -
protoheme ferro lyase protoporphyrin forming | Protoporphyrin + Fe2+ ⇌ Heme + 2 H+ | cytosol_0 | 4.99.1.1 | N2E2_annotated_genome.CDS.10290 | -
protoheme IX farnesyltransferase | H2O + Heme + Farnesyldiphosphate ⇌ PPi + H+ + hemeO | cytosol_0 | 2.5.1.- | N2E2_annotated_genome.CDS.10194 or N2E2_annotated_genome.CDS.6282 | -
L-threonine-O-3-phosphate carboxy-lyase | H+ + L-Threonine phosphate → CO2 + (R)-1-Aminopropan-2-yl phosphate | cytosol_0 | 4.1.1.81 | N2E2_annotated_genome.CDS.10268 | -
adenosylcobyric acid:(R)-1-aminopropan-2-yl phosphate ligase | ATP + (R)-1-Aminopropan-2-yl phosphate + Adenosylcobyric acid ⇌ ADP + Phosphate + H+ + Adenosyl cobinamide phosphate | cytosol_0 | 6.3.1.10 | N2E2_annotated_genome.CDS.10279 | -
Adenosyl cobinamide kinase | ATP + Adenosyl cobinamide ⇌ ADP + H+ + Adenosyl cobinamide phosphate | cytosol_0 | 2.7.1.156 | N2E2_annotated_genome.CDS.10247 | -
Adenosyl cobinamide phosphate guanyltransferase | GTP + Adenosyl cobinamide phosphate ⇌ PPi + H+ + Adenosylcobinamide-GDP | cytosol_0 | 2.7.7.62 | N2E2_annotated_genome.CDS.10247 | -
Adenosylcobalamin 5'-phosphate synthase | alpha-Ribazole + Adenosylcobinamide-GDP ⇌ H+ + GMP + Calomide | cytosol_0 | 2.7.8.26 | N2E2_annotated_genome.CDS.10216 | -
rxn04413 | GTP + Adenosyl cobinamide ⇌ GDP + H+ + Adenosyl cobinamide phosphate | cytosol_0 | 2.7.1.156 | N2E2_annotated_genome.CDS.10247 | -
(S)-4-Amino-5-oxopentanoate 4,5-aminomutase | 5-Aminolevulinate ⇌ L-Glutamate1-semialdehyde | cytosol_0 | 5.4.3.8 | N2E2_annotated_genome.CDS.9100 or N2E2_annotated_genome.CDS.11184 | -
L glutamate semialdehyde NADP oxidoreductaseL glutamyl tRNAGlu forming | NADPH + H+ + L-Glutamyl-tRNA-Glu ⇌ NADP + L-Glutamate1-semialdehyde + tRNA-Glu | cytosol_0 | 1.2.1.70 | N2E2_annotated_genome.CDS.8893 | -
L-Glutamate:tRNA(Glu) ligase (AMP-forming) | ATP + L-Glutamate + tRNA-Glu → PPi + AMP + H+ + L-Glutamyl-tRNA-Glu | cytosol_0 | 6.1.1.17, 6.1.1.24 | N2E2_annotated_genome.CDS.7282 | -
precorrin-8X methylmutase | 2 H+ + Cobalt-precorrin 8 ⇌ Cobyrinate | cytosol_0 | 5.4.1.2, 5.4.99.60 | ((N2E2_annotated_genome.CDS.6781)) or ((N2E2_annotated_genome.CDS.8364 or N2E2_annotated_genome.CDS.10488)) | -
cob(II)yrinic acid-a,c-diamide:FMN oxidoreductase | FMNH2 + 2 Cob(II)yrinate diamide ⇌ FMN + 3 H+ + 2 Cob(I)yrinate diamide | cytosol_0 | 1.16.8.1 | N2E2_annotated_genome.CDS.10291 | -
ATP:cob(I)yrinic acid-a,c-diamide Cobeta-adenosyltransferase | ATP + H+ + Cob(I)yrinate diamide ⇌ Triphosphate + Adenosyl cobyrinate diamide | cytosol_0 | 2.5.1.17 | N2E2_annotated_genome.CDS.10313 | -
ATP:cobinamide Cobeta-adenosyltransferase | ATP + H+ + Cobinamide ⇌ Triphosphate + Adenosyl cobinamide | cytosol_0 | 2.5.1.17 | N2E2_annotated_genome.CDS.10313 | -
adenosylcobyric acid:(R)-1-aminopropan-2-ol ligase (ADP-forming) | ATP + 1-Aminopropan-2-ol + Adenosylcobyric acid ⇌ ADP + Phosphate + H+ + Adenosyl cobinamide | cytosol_0 | 6.3.1.10 | N2E2_annotated_genome.CDS.10279 | -
adenosylcobyric acid synthase (glutamine-hydrolysing) | 4 H2O + 4 ATP + 4 L-Glutamine + Adenosyl cobyrinate diamide ⇌ 4 ADP + 4 Phosphate + 4 L-Glutamate + 4 H+ + Adenosylcobyric acid | cytosol_0 | 6.3.5.10 | N2E2_annotated_genome.CDS.10258 | -
Nicotinate nucleotide dimethylbenzimidazole phospho D ribosyltransferase | Nicotinate ribonucleotide + Dimethylbenzimidazole ⇌ H+ + Niacin + alpha-Ribazole 5'-phosphate | cytosol_0 | 2.4.2.21 | N2E2_annotated_genome.CDS.10236 | -
alpha-ribazole 5-phosphate phosphatase | H2O + alpha-Ribazole 5'-phosphate → Phosphate + alpha-Ribazole | cytosol_0 | 3.1.3.73 | N2E2_annotated_genome.CDS.10226 | -
S-Adenosyl-L-methionine:uroporphyrin-III C-methyltransferase | 2 H+ + Siroheme ⇌ Sirohydrochlorin + Fe2+ | cytosol_0 | 4.99.1.4 | N2E2_annotated_genome.CDS.7551 | -
Fe(II):oxygen oxidoreductase | O2 + 4 H+ + 4 Fe2+ ⇌ 2 H2O + 4 fe3 | cytosol_0 | 1.16.3.1 | N2E2_annotated_genome.CDS.11475 | -
Precorrin 8X 11,12-methylmutase | 3 H+ + Precorrin 8 ⇌ Hydrogenobyrinate | cytosol_0 | 5.4.1.2, 5.4.99.61 | ((N2E2_annotated_genome.CDS.6781)) or ((N2E2_annotated_genome.CDS.8364 or N2E2_annotated_genome.CDS.10488)) | -
S-Adenosyl-L-methionine:uroporphyrin-III C-methyltransferase | Precorrin 2 + NAD → NADH + 2 H+ + Sirohydrochlorin | cytosol_0 | 1.3.1.76 | unknown gene | -